filtered-Reactions.tbl (DriesClose/Validation-PaRMMoSaHN): xyloglucan degradation II (exoglucanase)
Organism: an organism or community that the file does not name
14 reactions and 1 gene.

1. glycosyl hydrolase family 35 protein, EC 3.2.1.23
   H2O + Lactose-6-phosphate → Phosphate + LACT  (cytosol)
   Genes: MAHDIM_11415

2. Lactose galactohydrolase, EC 3.2.1.108
   H2O + LACT → D-Glucose + Galactose  (cytosol)
   Genes: MAHDIM_11415

3. Lactose galactohydrolase, EC 3.2.1.108
   H2O + LACT → Galactose + ALPHA-D-GLUCOSE  (cytosol)
   Genes: MAHDIM_11415

4. beta-D-Galactosyl-1,4-beta-D-glucosylceramide galactohydrolase, EC 3.2.1.23
   H2O + LacCer → beta D-Galactose + Glucocerebroside  (cytosol)
   Genes: MAHDIM_11415

5. 3-Ketolactose galactohydrolase, EC 3.2.1.23
   H2O + 3-Ketolactose → beta-D-Glucose + 3-Keto-beta-D-galactose  (cytosol)
   Genes: MAHDIM_11415

6. Gal-beta1->3GalNAc-beta1->4Gal-beta1->4Glc-beta1->1'Cer galactohydrolase, EC 3.2.1.23
   H2O + GA1 → Galactose + GA2  (cytosol)
   Genes: MAHDIM_11415

7. glycosyl hydrolase family 35 protein, EC 3.2.1.23
   H2O + GM1 ⇌ Galactose + GM2  (cytosol)
   Genes: MAHDIM_11415

8. beta-D-Galactosyl-1,4-beta-D-glucosylceramide galactohydrolase, EC 3.2.1.23
   H2O + LacCer → Galactose + Glucocerebroside  (cytosol)
   Genes: MAHDIM_11415

9. D-Galactosyl-N-acetyl-D-galactosaminyl-(N-acetylneuraminyl)-D- galactosyl-D-glucosylceramide galactohydrolase, EC 3.2.1.23
   H2O + GM1 → Galactose + GM2  (cytosol)
   Genes: MAHDIM_11415

10. R06099, EC 3.2.1.23
   H2O + LacCer → Glucocerebroside + alpha-D-Galactose  (cytosol)
   Genes: MAHDIM_11415

11. D-Galactosyl-N-acetyl-D-galactosaminyl-(N-acetylneuraminyl)-D- galactosyl-D-glucosylceramide galactohydrolase, EC 3.2.1.23
   H2O + GM1 → beta D-Galactose + GM2  (cytosol)
   Genes: MAHDIM_11415

12. D-Galactosyl-N-acetyl-D-galactosaminyl-(N-acetylneuraminyl)-D- galactosyl-D-glucosylceramide galactohydrolase, EC 3.2.1.23
   H2O + GM1 → GM2 + alpha-D-Galactose  (cytosol)
   Genes: MAHDIM_11415

13. Gal-beta1->3GalNAc-beta1->4Gal-beta1->4Glc-beta1->1'Cer galactohydrolase, EC 3.2.1.23
   H2O + GA1 → beta D-Galactose + GA2  (cytosol)
   Genes: MAHDIM_11415

14. Gal-beta1->3GalNAc-beta1->4Gal-beta1->4Glc-beta1->1'Cer galactohydrolase, EC 3.2.1.23
   H2O + GA1 → GA2 + alpha-D-Galactose  (cytosol)
   Genes: MAHDIM_11415